EMBL GEMs Staphylococcus hominis subsp hominis C80: Folate Metabolism
Organism: Staphylococcus hominis subsp hominis C80
5 reactions and 5 genes.
The model file names no subsystems; reactions are grouped by the subsystem or pathway that their identifiers have in BiGG, VMH, KEGG or MetaCyc, so a group may be only a fragment of its pathway.

1. Alkaline phosphatase  Dihydroneopterin (AKP1), EC 3.1.3.1
   2-Amino-4-hydroxy-6-(erythro-1,2,3-trihydroxypropyl)dihydropteridine triphosphate + 3 H2O => Dihydroneopterin + 2 H+ + 3 Phosphate  (cytosol)
   Genes: WP_002454768.1

2. Formate-tetrahydrofolate ligase (FTHFLi), EC 6.3.4.3
   ATP + Formate + 5,6,7,8-Tetrahydrofolate => 10-Formyltetrahydrofolate + ADP + Phosphate  (cytosol)
   Genes: folD

3. Methenyltetrahydrofolate cyclohydrolase (MTHFC), EC 3.5.4.9
   H2O + 5,10-Methenyltetrahydrofolate <=> 10-Formyltetrahydrofolate + H+  (cytosol)
   Genes: WP_002455198.1

4. Glycolaldehyde dehydrogenase (GCALDD), EC 1.2.1.21
   Glycolaldehyde + H2O + NAD+ => Glycolate + 2 H+ + NADH  (cytosol)
   Genes: WP_002454854.1 or WP_037554286.1

5. Methylenetetrahydrofolate dehydrogenase (NADP) (MTHFD), EC 1.5.1.5
   5,10-Methylenetetrahydrofolate + NADP+ <=> 5,10-Methenyltetrahydrofolate + NADPH  (cytosol)
   Genes: folD

Genes: WP_002454768.1, folD, WP_002454854.1, WP_037554286.1, WP_002455198.1